469615.12 (emmamglass/ProbioticsAndWomensHealth): Glycerophospholipid metabolism
Organism: Fusobacterium gonidiaformans ATCC 25563
14 reactions and 13 genes.
The model file names no subsystems; reactions are grouped by the subsystem or pathway that their identifiers have in BiGG, VMH, KEGG or MetaCyc, so a group may be only a fragment of its pathway.
Gene identifiers with a prefix, such as lbl:LBL_1850, appear to be sequence matches in KEGG and can belong to other species.

reaction | equation | compartment | EC | gene rule | PMID
Phsophatidyl-L-serine carboxy-lyase | ps_BS + H+ ⇌ Phosphatidylethanolamine + CO2 | cytosol | 4.1.1.65 | lbl:LBL_1850 or lis:LIL_11488 or lst:LSS_02669 or fgo:C4N16_03590 | -
CTP:phosphatidate cytidyltransferase | CTP + 1,2-diacyl-sn-glycerol 3-phosphate ⇌ PPi + CDP-diacylglycerol | cytosol | 2.7.7.41 | fgo:C4N16_02440 | -
CDPdiacylglycerol:sn-glycerol-3-phosphate 3-phosphatidyltransferase | Glycerol-3-phosphate + CDP-diacylglycerol ⇌ Phosphatidylglycerophosphate + CMP + H+ | cytosol | 2.7.8.5 | fgo:C4N16_05550 | -
Phosphatidylglycerophosphate phosphohydrolase | H2O + Phosphatidylglycerophosphate ⇌ Phosphate + Phosphatidylglycerol | cytosol | 3.1.3.27 | fgo:C4N16_04750 | -
cardiolipin synthase | 2 Phosphatidylglycerol ⇌ Glycerol + Cardiolipin | cytosol | 2.7.8.- | fgo:C4N16_05310 | -
L-2-Lysophosphatidylethanolamine aldehydohydrolase | L-1-Lysophosphatidylethanolamine + H2O ⇌ Carboxylic acid + H+ + Glycerophosphoethanolamine | cytosol | 3.1.1.5 | dal:Dalk_2094 or rhg:EXZ61_03770 | -
1-Acyl-sn-glycero-3-phosphoethanolamine aldehydohydrolase | L-2-Lysophosphatidylethanolamine + H2O ⇌ Carboxylic acid + H+ + Glycerophosphoethanolamine | cytosol | 3.1.1.5 | dal:Dalk_2094 or rhg:EXZ61_03770 | -
2-Lysophosphatidylcholine Acylhydrolase | 2-Lysolecithin + H2O ⇌ Carboxylic acid + H+ + Glycerophosphocholine | cytosol | 3.1.1.5 | dal:Dalk_2094 or rhg:EXZ61_03770 | -
Sn-Glycero-3-Phosphocholine Glycerophosphohydrolase | Glycerophosphocholine + H2O → Choline + H+ + Glycerol-3-phosphate | cytosol | 3.1.4.2, 3.1.4.46 | fgo:C4N16_02875 | -
RXN-6841 | FAD + Glycerol-3-phosphate ⇌ Glycerone-phosphate + FADH2 | cytosol | 1.1.5.3, 1.1.99.5 | fgo:C4N16_05225 | -
1.1.1.8-RXN | NAD + Glycerol-3-phosphate ⇌ NADH + H+ + Glycerone-phosphate | cytosol | 1.1.1.8, 1.1.1.94 | fgo:C4N16_06750 | -
Glycerol-3-Phosphate Dehydrogenase (Nad(P)+)-(Nadp) | NADP + Glycerol-3-phosphate ⇌ NADPH + H+ + Glycerone-phosphate | cytosol | 1.1.1.94 | fgo:C4N16_06750 | -
2-Acyl-sn-glycero-3-phosphocholine acylhydrolase | 3-Lysolecithin + H2O ⇌ Fatty acid + H+ + Glycerophosphocholine | cytosol | 3.1.1.5 | dal:Dalk_2094 or rhg:EXZ61_03770 | -
Glycerophosphodiester phosphodiesterase (Glycerophosphoethanolamine) | Glycerophosphoethanolamine + H2O → Aminoethanol + H+ + Glycerol-3-phosphate | cytosol | 3.1.4.2, 3.1.4.46 | fgo:C4N16_02875 | -

Genes: fgo:C4N16_05550, fgo:C4N16_05310, lbl:LBL_1850, lis:LIL_11488, lst:LSS_02669, fgo:C4N16_03590, fgo:C4N16_02875, fgo:C4N16_02440, fgo:C4N16_05225, fgo:C4N16_04750, dal:Dalk_2094, rhg:EXZ61_03770, fgo:C4N16_06750